Cardiolipin Biosynthesis CL(20:4(5Z,8Z,11Z,14Z)/18:1(11Z)/20:4(5Z,8Z,11Z,14Z)/22:6(4Z,7Z,10Z,13Z,16Z,19Z)) (SMP0079840, PW080856)

Organism: Bos taurus
Category: Metabolic

Summary:
Cardiolipin (CL) is an important component of the inner mitochondrial membrane where it constitutes about 20% of the total lipid composition. It is essential for the optimal function of numerous enzymes that are involved in mitochondrial energy metabolism. (Wikipedia) Cardiolipin biosynthesis occurs mainly in the mitochondria, but there also exists an alternative synthesis route for CDP-diacylglycerol that takes place in the endoplasmic reticulum. This second route may supplement this pathway. All membrane-localized enzymes are coloured dark green in the image. First, dihydroxyacetone phosphate (or glycerone phosphate) from glycolysis is used by the cytosolic enzyme glycerol-3-phosphate dehydrogenase [NAD(+)] to synthesize sn-glycerol 3-phosphate. Second, the mitochondrial outer membrane enzyme glycerol-3-phosphate acyltransferase esterifies an acyl-group to the sn-1 position of sn-glycerol 3-phosphate to form 1-acyl-sn-glycerol 3-phosphate (lysophosphatidic acid or LPA). Third, the enzyme 1-acyl-sn-glycerol-3-phosphate acyltransferase converts LPA into phosphatidic acid (PA or 1,2-diacyl-sn-glycerol 3-phosphate) by esterifying an acyl-group to the sn-2 position of the glycerol backbone. PA is then transferred to the inner mitochondrial membrane to continue cardiolipin synthesis. Fourth, magnesium-dependent phosphatidate cytidylyltransferase catalyzes the conversion of PA into CDP-diacylglycerol. Fifth, CDP-diacylglycerol--glycerol-3-phosphate 3-phosphatidyltransferase synthesizes phosphatidylglycerophosphate (PGP). Sixth, phosphatidylglycerophosphatase and protein-tyrosine phosphatase dephosphorylates PGP to form phosphatidylglycerol (PG). Last, cardiolipin synthase catalyzes the synthesis of cardiolipin by transferring a phosphatidyl group from a second CDP-diacylglycerol to PG. It requires a divalent metal cation cofactor.

Reactions:
1. NADH + Dihydroxyacetone phosphate + Hydrogen Ion => NAD + Glycerol 3-phosphate; catalyst: Glycerol-3-phosphate dehydrogenase [NAD(+)], cytoplasmic (GPD1)
2. Arachidonyl-CoA + Glycerol 3-phosphate => Coenzyme A + LPA(20:4(5Z,8Z,11Z,14Z)/0:0); catalyst: Dihydroxyacetone phosphate acyltransferase (GNPAT)
3. LPA(20:4(5Z,8Z,11Z,14Z)/0:0) + cis-Vaccenoyl-CoA => Coenzyme A + PA(20:4(5Z,8Z,11Z,14Z)/18:1(11Z)); catalyst: 1-acyl-sn-glycerol-3-phosphate acyltransferase delta (AGPAT4)
4. Transport: PA(20:4(5Z,8Z,11Z,14Z)/18:1(11Z)) [Mitochondrial Outer Membrane] => PA(20:4(5Z,8Z,11Z,14Z)/18:1(11Z)) [Mitochondrial Inner Membrane]
5. Cytidine triphosphate + PA(20:4(5Z,8Z,11Z,14Z)/18:1(11Z)) => CDP-DG(20:4(5Z,8Z,11Z,14Z)/18:1(11Z)) + Pyrophosphate; catalyst: Phosphatidate cytidylyltransferase 2 (CDS2); EC 2.7.7.41
6. CDP-DG(20:4(5Z,8Z,11Z,14Z)/18:1(11Z)) + Glycerol 3-phosphate => Cytidine monophosphate + PGP(20:4(5Z,8Z,11Z,14Z)/18:1(11Z)); catalyst: CDP-diacylglycerol--glycerol-3-phosphate 3-phosphatidyltransferase, mitochondrial (PGS1); EC 2.7.8.5
7. Water + PGP(20:4(5Z,8Z,11Z,14Z)/18:1(11Z)) => Phosphate + PG(20:4(5Z,8Z,11Z,14Z)/18:1(11Z)); catalyst: Protein tyrosine phosphatase, mitochondrial 1 (PTPMT1)
8. CDP-DG(20:4(5Z,8Z,11Z,14Z)/22:6(4Z,7Z,10Z,13Z,16Z,19Z)) + PG(20:4(5Z,8Z,11Z,14Z)/18:1(11Z)) => Cytidine monophosphate + CL(20:4(5Z,8Z,11Z,14Z)/18:1(11Z)/20:4(5Z,8Z,11Z,14Z)/22:6(4Z,7Z,10Z,13Z,16Z,19Z)); catalyst: CRLS1 protein (CRLS1)

Linked pathways:
Glycolysis via Dihydroxyacetone phosphate

Proteins:
Glycerol-3-phosphate dehydrogenase [NAD(+)], cytoplasmic (GPD1, Q5EA88); Phosphatidate cytidylyltransferase 2 (CDS2, A0JNC1); Dihydroxyacetone phosphate acyltransferase (GNPAT, A4IF87); CDP-diacylglycerol--glycerol-3-phosphate 3-phosphatidyltransferase, mitochondrial (PGS1, Q2KJ28); CRLS1 protein (CRLS1, A5PJS7); Protein tyrosine phosphatase, mitochondrial 1 (PTPMT1, Q2NKZ7); 1-acyl-sn-glycerol-3-phosphate acyltransferase delta (AGPAT4, Q5E9R2)

Metabolites:
Arachidonyl-CoA; CDP-DG(20:4(5Z,8Z,11Z,14Z)/18:1(11Z)); CDP-DG(20:4(5Z,8Z,11Z,14Z)/22:6(4Z,7Z,10Z,13Z,16Z,19Z)); CL(20:4(5Z,8Z,11Z,14Z)/18:1(11Z)/20:4(5Z,8Z,11Z,14Z)/22:6(4Z,7Z,10Z,13Z,16Z,19Z)); Coenzyme A; Cytidine monophosphate; Cytidine triphosphate; Dihydroxyacetone phosphate; Glycerol 3-phosphate; Hydrogen Ion; LPA(20:4(5Z,8Z,11Z,14Z)/0:0); NAD; NADH; PA(20:4(5Z,8Z,11Z,14Z)/18:1(11Z)); PG(20:4(5Z,8Z,11Z,14Z)/18:1(11Z)); PGP(20:4(5Z,8Z,11Z,14Z)/18:1(11Z)); Phosphate; Pyrophosphate; Water; cis-Vaccenoyl-CoA